guanosine nucleotides degradation II in an organism or community that the file does not name
Subsystem of output_orthofinder_from_UTI89 (PaulineGHG/aucomana), a genome-scale metabolic model of an organism or community that the file does not name. It holds 4 reactions and 10 genes.

reaction | equation | compartment | EC | gene rule | PMID
RXN-7609: UDP-sugar hydrolase (5'-nucleotidase) | GMP + H2O => guanosine + phosphate | cytosol | - | (LF82_626) or (LF82_623) or (LF82_2386) | -
RXN0-366: guanosine hydrolase | guanosine + H2O => D-ribofuranose + guanine | cytosol | - | (LF82_1885) or (LF82_1884) | -
GUANINE-DEAMINASE-RXN: guanine deaminase | H+ + H2O + guanine => ammonium + xanthine | cytosol | - | LF82_0956 | -
RXN0-901: xanthine dehydrogenase iron-sulfur binding subunit | xanthine + H2O + NAD+ <=> urate + NADH + H+ | cytosol | - | (LF82_2443) or (LF82_2444) or (LF82_3645) or (LF82_2445) | -

Genes: LF82_0956, LF82_626, LF82_623, LF82_2386, LF82_1885, LF82_1884, LF82_2443, LF82_2444, LF82_3645, LF82_2445